One subsystem of blankName (saracardoso/Metabolic_Models), a genome-scale metabolic model of Homo sapiens: 19 reactions and 11 genes.

- linoleoyl-CoA + O2 => H2O2 + trans,cis,cis-2,9,12-octadecatrienoyl-CoA in the peroxisome. MAR03301 (EC 1.3.3.6), encoded by ACOX3 or ACOX1. PMID 8973539, 10407780, 11356167.
- H2O + trans,cis,cis-2,9,12-octadecatrienoyl-CoA => (3S)-3-hydroxylinoleoyl-CoA in the peroxisome. MAR03302 (EC 4.2.1.17), encoded by HADHA and EHHADH and ECI1 and ECI2. PMID 9920399, 10407780, 7923814, 9568246.
- (3S)-3-hydroxylinoleoyl-CoA + NAD+ => 3-oxolinoleoyl-CoA + H+ + NADH in the peroxisome. MAR03304 (EC 1.1.1.35, 1.1.1.211), encoded by ACAA1 and EHHADH and HSD17B4. PMID 7846063.
- 3-oxolinoleoyl-CoA + CoA => acetyl-CoA + cis,cis-palmito-7,10-dienoyl-CoA in the peroxisome. MAR03305 (EC 2.3.1.16), encoded by ACAA1 and MYO5B. PMID 10407780, 9920399, 7923814, 9568246.
- cis,cis-palmito-7,10-dienoyl-CoA + O2 => H2O2 + trans,cis,cis-2,7,10-hexadecatrienoyl-CoA in the peroxisome. MAR03306 (EC 1.3.3.6), encoded by ACOX3 or ACOX1. PMID 8973539, 10407780, 11356167.
- H2O + trans,cis,cis-2,7,10-hexadecatrienoyl-CoA => (3S)-3-hydroxy-cis,cis-palmito-7,10-dienoyl-CoA in the peroxisome. MAR03307 (EC 4.2.1.17), encoded by HADHA and EHHADH and ECI1 and ECI2. PMID 9920399, 9568246, 7923814, 10407780, 7775433, 10407780.
- (3S)-3-hydroxy-cis,cis-palmito-7,10-dienoyl-CoA + NAD+ => 3-oxo-cis,cis-7,10-hexadecadienoyl-CoA + H+ + NADH in the peroxisome. MAR03309 (EC 1.1.1.35, 1.1.1.211), encoded by ACAA1 and EHHADH and HSD17B4. PMID 10407780, 7775433.
- 3-oxo-cis,cis-7,10-hexadecadienoyl-CoA + CoA => acetyl-CoA + cis,cis-myristo-5,8-dienoyl-CoA in the peroxisome. MAR03310 (EC 2.3.1.16), encoded by ACAA1 and MYO5B. PMID 10407780, 9568246, 7923814, 9920399, 7775433, 10407780.
- cis,cis-myristo-5,8-dienoyl-CoA + O2 => H2O2 + trans-2-cis,cis-5,8-tetradecatrienoyl-CoA in the peroxisome. MAR03311 (EC 1.3.3.6), encoded by ACOX3 or ACOX1. PMID 8973539, 10407780, 11356167.
- H2O + trans-2-cis,cis-5,8-tetradecatrienoyl-CoA => 3(S)-hydroxy-(5Z,8Z)-tetradecadienoyl-CoA in the peroxisome. MAR03312 (EC 4.2.1.17), encoded by HADHA and EHHADH and ECI1 and ECI2. PMID 9920399, 10407780, 7923814, 9568246.
- 3(S)-hydroxy-(5Z,8Z)-tetradecadienoyl-CoA + NAD+ => 3-oxo-cis,cis-5,8-tetradecadienoyl-CoA + H+ + NADH in the peroxisome. MAR03314 (EC 1.1.1.35, 1.1.1.211), encoded by ACAA1 and EHHADH and HSD17B4. PMID 11451959.
- 3-oxo-cis,cis-5,8-tetradecadienoyl-CoA + CoA => acetyl-CoA + cis,cis-3,6-dodecadienoyl-CoA in the peroxisome. MAR03315 (EC 2.3.1.16), encoded by ACAA1 and MYO5B. PMID 10407780, 9920399, 7923814, 9568246.
- cis,cis-3,6-dodecadienoyl-CoA => trans,cis-lauro-2,6-dienoyl-CoA in the peroxisome. MAR03316 (EC 5.3.3.8), encoded by HADHA and EHHADH and ECI1 and ECI2. PMID 10407780.
- H2O + trans,cis-lauro-2,6-dienoyl-CoA => (3S)-3-hydroxydodec-cis-6-enoyl-CoA in the peroxisome. MAR03317 (EC 4.2.1.17), encoded by HADHA and EHHADH and ECI1 and ECI2. PMID 9920399, 10407780, 7923814, 9568246.
- (3S)-3-hydroxydodec-cis-6-enoyl-CoA + NAD+ => 3-oxolaur-6-cis-enoyl-CoA + H+ + NADH in the peroxisome. MAR03319 (EC 1.1.1.35, 1.1.1.211), encoded by ACAA1 and EHHADH and HSD17B4.
- 3-oxolaur-6-cis-enoyl-CoA + CoA => 4-cis-decenoyl-CoA + acetyl-CoA in the peroxisome. MAR03320 (EC 2.3.1.16), encoded by ACAA1 and MYO5B. PMID 7923814, 9920399, 10407780, 9568246.
- 4-cis-decenoyl-CoA => 2-trans-4-cis-decadienoyl-CoA + 2 H+ in the peroxisome. MAR03321 (EC 1.3.3.6), encoded by ACOX3 or ACOX1. PMID 8973539, 10407780, 11356167.
- 2-trans-4-cis-decadienoyl-CoA + H+ + NADH => NAD+ + trans-3-decenoyl-CoA in the peroxisome. MAR03322 (EC 1.3.1.34), encoded by DECR1 or DECR2. PMID 7775433, 11356164.
- (2E)-decenoyl-CoA <=> trans-3-decenoyl-CoA in the peroxisome. MAR03323 (EC 5.3.3.8), encoded by HADHA and EHHADH and ECI1 and ECI2.

Subsystem: Beta oxidation of di-unsaturated fatty acids (n-6) (peroxisomal)